One subsystem of AGORA2 Bifidobacterium longum subsp longum CMCC P0001, a genome-scale metabolic model of Bifidobacterium longum subsp longum CMCC P0001, version 2.01: 15 reactions and 13 genes.

- Glyceraldehyde 3-phosphate + proton + Pyruvate => Carbon dioxide + 1-deoxy-D-xylulose 5-phosphate in the cytosol. 1-deoxy-D-xylulose 5-phosphate synthase (EC 4.1.3.37), encoded by 1266716.3.734.peg.
- 1-deoxy-D-xylulose 5-phosphate + proton + Nicotinamide adenine dinucleotide phosphate - reduced <=> 2-C-methyl-D-erythritol 4-phosphate + Nicotinamide adenine dinucleotide phosphate in the cytosol. 1-deoxy-D-xylulose reductoisomerase, reversible (EC 1.1.1.267), encoded by F778_RS0109385 or WP_013141037.1.
- 2-C-methyl-D-erythritol 4-phosphate + CTP + proton => 4-(cytidine 5-diphospho)-2-C-methyl-D-erythritol + Diphosphate in the cytosol. 2-C-methyl-D-erythritol 4-phosphate cytidylyltransferase (EC 2.7.7.60), encoded by WP_013140211.1 or F778_RS0105740.
- 4-(cytidine 5-diphospho)-2-C-methyl-D-erythritol + ATP => 2-phospho-4-(cytidine 5-diphospho)-2-C-methyl-D-erythritol + ADP + proton in the cytosol. 4-(cytidine 5-diphospho)-2-C-methyl-D-erythritol kinase (EC 2.7.1.148), encoded by F778_RS0108365.
- 2-phospho-4-(cytidine 5-diphospho)-2-C-methyl-D-erythritol => 2-C-methyl-D-erythritol 2,4-cyclodiphosphate + CMP in the cytosol. 2-C-methyl-D-erythritol 2,4-cyclodiphosphate synthase (EC 4.6.1.12), encoded by F778_RS0100665 or WP_038426123.1.
- 2-C-methyl-D-erythritol 2,4-cyclodiphosphate + Nicotinamide adenine dinucleotide - reduced => 1-hydroxy-2-methyl-2-(E)-butenyl 4-diphosphate + Water + Nicotinamide adenine dinucleotide in the cytosol. 2C-methyl-D-erythritol 2,4 cyclodiphosphate dehydratase (EC 1.17.7.1), encoded by F778_RS0109390.
- 1-hydroxy-2-methyl-2-(E)-butenyl 4-diphosphate + proton + Nicotinamide adenine dinucleotide - reduced => Dimethylallyl diphosphate + Water + Nicotinamide adenine dinucleotide in the cytosol. 1-hydroxy-2-methyl-2-(E)-butenyl 4-diphosphate reductase (dmpp) (EC 1.17.1.2), encoded by F778_RS0107825 or WP_013140939.1.
- 1-hydroxy-2-methyl-2-(E)-butenyl 4-diphosphate + proton + Nicotinamide adenine dinucleotide phosphate - reduced <=> Dimethylallyl diphosphate + Water + Nicotinamide adenine dinucleotide phosphate in the cytosol. 4-hydroxy-3-methylbut-2-enyl diphosphate reductase (NADP), reversible (EC 1.17.1.2), encoded by WP_013140939.1 or F778_RS0107825.
- Dimethylallyl diphosphate + Leachianone G <=> Diphosphate + Sophoraflavanone G in the cytosol. dimethylallyl-diphosphate:leachianone-G 2-dimethylallyltransferase, encoded by F778_RS0105565.
- Dimethylallyl diphosphate + Naringenin <=> Flavaprenin + Diphosphate in the cytosol. dimethylallyl-diphosphate:naringenin 8-dimethylallyltransferase, encoded by F778_RS0102415.
- 1-hydroxy-2-methyl-2-(E)-butenyl 4-diphosphate + proton + Nicotinamide adenine dinucleotide - reduced => Water + Isopentenyl diphosphate + Nicotinamide adenine dinucleotide in the cytosol. 1-hydroxy-2-methyl-2-(E)-butenyl 4-diphosphate reductase (ipdp) (EC 1.17.1.2), encoded by WP_013140939.1 or F778_RS0107825.
- all-trans-Heptaprenyl diphosphate + Isopentenyl diphosphate => all-trans-Octaprenyl diphosphate + Diphosphate in the cytosol. all-trans-Heptaprenyltransferase (EC 2.5.1.90), no gene assigned.
- all-trans-Hexaprenyl diphosphate + Isopentenyl diphosphate => all-trans-Heptaprenyl diphosphate + Diphosphate in the cytosol. trans-hexaprenyltranstransferase (EC 2.5.1.30), no gene assigned.
- Farnesyl diphosphate + 3 Isopentenyl diphosphate => all-trans-Hexaprenyl diphosphate + 3 Diphosphate in the cytosol. Hexaprenyl-pyrophosphate-synthase (EC 2.5.1.83), no gene assigned.
- 1-hydroxy-2-methyl-2-(E)-butenyl 4-diphosphate + proton + Nicotinamide adenine dinucleotide phosphate - reduced => Water + Isopentenyl diphosphate + Nicotinamide adenine dinucleotide phosphate in the cytosol. isopentenyl-diphosphateNAD(P)+ oxidoreductase (EC 1.17.1.2), encoded by F778_RS0107825 or WP_013140939.1.

Genes: F778_RS0108365, F778_RS0107825, WP_013140939.1, F778_RS0109385, WP_013141037.1, 1266716.3.734.peg, F778_RS0105565, F778_RS0109390, F778_RS0100665, WP_038426123.1, WP_013140211.1, F778_RS0105740, F778_RS0102415

Subsystem: Terpenoid backbone biosynthesis